Pathway: Metabolic pathways - Thomasclavelia ramosa (part 3 of 5)
KEGG pathway erm01100
Organism: Thomasclavelia ramosa (Prokaryotes > Bacteria > other Bacillota > Thomasclavelia)
The steps and any description are KEGG's general ones. This genome's genes are matched to them by orthology.

[Pimeloyl-ACP biosynthesis, BioC-BioH pathway, malonyl-ACP => pimeloyl-ACP (module M00572, partly present)]
(3) 3-Ketoglutaryl-[acp] methyl ester <=> 3-Hydroxyglutaryl-[acp] methyl ester. 3-Ketoglutaryl-[acp] methyl ester + NADPH + H+ <=> 3-Hydroxyglutaryl-[acp] methyl ester + NADP+ (R10116, EC 1.1.1.100). Catalysed by 3-oxoacyl-[acyl-carrier protein] reductase: fabG, EYR00_08150.
(4) 3-Hydroxyglutaryl-[acp] methyl ester <=> Enoylglutaryl-[acp] methyl ester. 3-Hydroxyglutaryl-[acp] methyl ester <=> Enoylglutaryl-[acp] methyl ester + H2O (R10117, EC 4.2.1.59). Catalysed by 3-hydroxyacyl-[acyl-carrier-protein] dehydratase: fabZ.
(5) Enoylglutaryl-[acp] methyl ester <=> Glutaryl-[acp] methyl ester. Reaction R10118. No gene is listed for this step.
(6) Glutaryl-[acp] methyl ester <=> 3-Ketopimeloyl-[acp] methyl ester. Glutaryl-[acp] methyl ester + Malonyl-[acyl-carrier protein] <=> 3-Ketopimeloyl-[acp] methyl ester + CO2 + Acyl-carrier protein (R10119, EC 2.3.1.179). Catalysed by 3-oxoacyl-[acyl-carrier-protein] synthase II: fabF.
(7) 3-Ketopimeloyl-[acp] methyl ester <=> 3-Hydroxypimeloyl-[acp] methyl ester. 3-Ketopimeloyl-[acp] methyl ester + NADPH + H+ <=> 3-Hydroxypimeloyl-[acp] methyl ester + NADP+ (R10120, EC 1.1.1.100). Catalysed by 3-oxoacyl-[acyl-carrier protein] reductase: fabG, EYR00_08150.
(8) 3-Hydroxypimeloyl-[acp] methyl ester <=> Enoylpimeloyl-[acp] methyl ester. 3-Hydroxypimeloyl-[acp] methyl ester <=> Enoylpimeloyl-[acp] methyl ester + H2O (R10121, EC 4.2.1.59). Catalysed by 3-hydroxyacyl-[acyl-carrier-protein] dehydratase: fabZ.
(9) Enoylpimeloyl-[acp] methyl ester <=> Pimeloyl-[acyl-carrier protein] methyl ester. Reaction R10122. No gene is listed for this step.
(10) Pimeloyl-[acyl-carrier protein] methyl ester <=> Pimeloyl-[acyl-carrier protein]. Reaction R09725. No gene is listed for this step.

[Thiamine biosynthesis, prokaryotes, AIR (+ DXP/tyrosine) => TMP/TPP (module M00127, partly present)]
(1) Sulfur-carrier protein <=> Adenylyl-[sulfur-carrier protein]. Reaction R07459. No gene is listed for this step.
(2) Adenylyl-[sulfur-carrier protein] <=> Thiocarboxy-[sulfur-carrier protein]. [Enzyme]-S-sulfanylcysteine + Adenylyl-[sulfur-carrier protein] + Reduced acceptor <=> AMP + Thiocarboxy-[sulfur-carrier protein] + [Enzyme]-cysteine + Acceptor (R07461, EC 2.8.1.4). Catalysed by tRNA uracil 4-sulfurtransferase: thiI (EYR00_07215).
(3) New starting compound: L-Tyrosine <=> Iminoglycine. L-Tyrosine + S-Adenosyl-L-methionine + Reduced acceptor <=> Iminoglycine + 4-Cresol + 5'-Deoxyadenosine + L-Methionine + Acceptor (R10246, EC 4.1.99.19). Catalysed by 2-iminoacetate synthase: hydG (EYR00_08870).
(4) 1-Deoxy-D-xylulose 5-phosphate + Iminoglycine + Thiocarboxy-[sulfur-carrier protein] <=> 2-[(2R,5Z)-2-Carboxy-4-methylthiazol-5(2H)-ylidene]ethyl phosphate. Reaction R10247. No gene is listed for this step.
(5) 2-[(2R,5Z)-2-Carboxy-4-methylthiazol-5(2H)-ylidene]ethyl phosphate <=> 2-(2-Carboxy-4-methylthiazol-5-yl)ethyl phosphate. Reaction R09977. No gene is listed for this step.
(6) New starting compound: Aminoimidazole ribotide <=> 4-Amino-2-methyl-5-(phosphooxymethyl)pyrimidine. Aminoimidazole ribotide + S-Adenosyl-L-methionine <=> 4-Amino-2-methyl-5-(phosphooxymethyl)pyrimidine + 5'-Deoxyadenosine + L-Methionine + Formate + CO (R03472, EC 4.1.99.17). Catalysed by phosphomethylpyrimidine synthase: thiC (EYR00_05340).
(7) 4-Amino-2-methyl-5-(phosphooxymethyl)pyrimidine <=> 4-Amino-5-hydroxymethyl-2-methylpyrimidine diphosphate. Reaction R04509 (thiD), as in step 3 of module M00899.
(8) 4-Amino-5-hydroxymethyl-2-methylpyrimidine diphosphate + 2-(2-Carboxy-4-methylthiazol-5-yl)ethyl phosphate <=> Thiamin monophosphate. 4-Amino-5-hydroxymethyl-2-methylpyrimidine diphosphate + 2-(2-Carboxy-4-methylthiazol-5-yl)ethyl phosphate <=> Thiamin monophosphate + Diphosphate + CO2 (R10712, EC 2.5.1.3). Catalysed by thiamine-phosphate pyrophosphorylase: thiE.
(9) Thiamin monophosphate <=> Thiamin diphosphate. Reaction R00617. No gene is listed for this step.

[Guanine ribonucleotide biosynthesis, IMP => GDP,GTP (module M00050, partly present)]
(1) IMP <=> Xanthosine 5'-phosphate. IMP + NAD+ + H2O <=> Xanthosine 5'-phosphate + NADH + H+ (R01130, EC 1.1.1.205). Catalysed by IMP dehydrogenase: EYR00_05310.
(2) Xanthosine 5'-phosphate <=> GMP. ATP + Xanthosine 5'-phosphate + Ammonia <=> AMP + Diphosphate + GMP (R01230, EC 6.3.5.2). Catalysed by GMP synthase (glutamine-hydrolysing): guaA (EYR00_08205). Alternatively: ATP + Xanthosine 5'-phosphate + L-Glutamine + H2O <=> AMP + Diphosphate + GMP + L-Glutamate (R01231, EC 6.3.5.2). Catalysed by GMP synthase (glutamine-hydrolysing): guaA.
(3) GMP <=> GDP. ATP + GMP <=> ADP + GDP (R00332, EC 2.7.4.8). Catalysed by guanylate kinase: EYR00_03845.
(4) GDP <=> GTP. Reaction R00330. No gene is listed for this step.

[Deoxyribonucleotide biosynthesis, ADP/GDP/CDP/UDP => dATP/dGTP/dCTP/dUTP (module M00053, partly present)]
(1) ADP <=> dADP. dADP + Thioredoxin disulfide + H2O <=> Thioredoxin + ADP (R02017, EC 1.17.4.1). Catalysed by ribonucleoside-diphosphate reductase alpha chain: EYR00_05710; ribonucleoside-diphosphate reductase beta chain: EYR00_05715.
(2) dADP <=> dATP. Reaction R01137. No gene is listed for this step.
(3) New starting compound: GDP <=> dGDP. dGDP + Thioredoxin disulfide + H2O <=> GDP + Thioredoxin (R02019, EC 1.17.4.1). Catalysed by ribonucleoside-diphosphate reductase alpha chain: EYR00_05710; ribonucleoside-diphosphate reductase beta chain: EYR00_05715.
(4) dGDP <=> dGTP. Reaction R01857. No gene is listed for this step.
(5) New starting compound: CDP <=> dCDP. dCDP + Thioredoxin disulfide + H2O <=> Thioredoxin + CDP (R02024, EC 1.17.4.1). Catalysed by ribonucleoside-diphosphate reductase alpha chain: EYR00_05710; ribonucleoside-diphosphate reductase beta chain: EYR00_05715.
(6) dCDP <=> dCTP. Reaction R02326. No gene is listed for this step.
(7) New starting compound: UDP <=> dUDP. dUDP + Thioredoxin disulfide + H2O <=> Thioredoxin + UDP (R02018, EC 1.17.4.1). Catalysed by ribonucleoside-diphosphate reductase alpha chain: EYR00_05710; ribonucleoside-diphosphate reductase beta chain: EYR00_05715.
(8) dUDP <=> dUTP. Reaction R02331. No gene is listed for this step.

[Pyrimidine deoxyribonucleotide biosynthesis, UDP => dTTP (module M00938, partly present)]
(1) UDP <=> dUDP. Reaction R02018 (EYR00_05710, EYR00_05715), as in step 7 of module M00053.
(2) dUDP <=> dUTP. Reaction R02331. No gene is listed for this step.
(3) dUTP <=> dUMP. dUTP + H2O <=> dUMP + Diphosphate (R02100, EC 3.6.1.23). Catalysed by dUTP diphosphatase: EYR00_01220.
(4) dUMP <=> dTMP. dUMP + 5,10-Methylenetetrahydrofolate <=> Dihydrofolate + dTMP (R02101, EC 2.1.1.45). Catalysed by thymidylate synthase: EYR00_06035.
(5) dTMP <=> dTDP. ATP + dTMP <=> ADP + dTDP (R02094, EC 2.7.4.9). Catalysed by dTMP kinase: EYR00_00170.
(6) dTDP <=> dTTP. Reaction R02093. No gene is listed for this step.

[Tyrosine biosynthesis, chorismate => HPP => tyrosine (module M00025, partly present)]
(1) Chorismate <=> Prephenate (R01715, EC 5.4.99.5). Catalysed by chorismate mutase / prephenate dehydratase: pheA (EYR00_06145).
(2) Prephenate <=> 3-(4-Hydroxyphenyl)pyruvate. Prephenate + NAD+ <=> 3-(4-Hydroxyphenyl)pyruvate + CO2 + NADH + H+ (R01728, EC 1.3.1.12). Catalysed by prephenate dehydrogenase: EYR00_09245.
(3) 3-(4-Hydroxyphenyl)pyruvate <=> L-Tyrosine. L-Tyrosine + 2-Oxoglutarate <=> 3-(4-Hydroxyphenyl)pyruvate + L-Glutamate (R00734, EC 2.6.1.9). Catalysed by histidinol-phosphate aminotransferase: EYR00_04535.

[C10-C20 isoprenoid biosynthesis, bacteria (module M00364, partly present)]
(1) Dimethylallyl diphosphate + Isopentenyl diphosphate <=> Geranyl diphosphate. Dimethylallyl diphosphate + Isopentenyl diphosphate <=> Diphosphate + Geranyl diphosphate (R01658, EC 2.5.1.1). Catalysed by geranylgeranyl diphosphate synthase, type II: EYR00_07605.
(2) Geranyl diphosphate + Isopentenyl diphosphate <=> trans,trans-Farnesyl diphosphate. Geranyl diphosphate + Isopentenyl diphosphate <=> Diphosphate + trans,trans-Farnesyl diphosphate (R02003, EC 2.5.1.10). Catalysed by geranylgeranyl diphosphate synthase, type II: EYR00_07605.
(3) trans,trans-Farnesyl diphosphate + Isopentenyl diphosphate <=> Geranylgeranyl diphosphate. trans,trans-Farnesyl diphosphate + Isopentenyl diphosphate <=> Diphosphate + Geranylgeranyl diphosphate (R02061, EC 2.5.1.29). Catalysed by geranylgeranyl diphosphate synthase, type II: EYR00_07605.

[Adenine ribonucleotide biosynthesis, IMP => ADP,ATP (module M00049, partly present)]
(1) IMP <=> N6-(1,2-Dicarboxyethyl)-AMP. GTP + IMP + L-Aspartate <=> GDP + Orthophosphate + N6-(1,2-Dicarboxyethyl)-AMP (R01135, EC 6.3.4.4). Catalysed by adenylosuccinate synthase: EYR00_08210.
(2) N6-(1,2-Dicarboxyethyl)-AMP <=> AMP. N6-(1,2-Dicarboxyethyl)-AMP <=> Fumarate + AMP (R01083, EC 4.3.2.2). Catalysed by adenylosuccinate lyase: EYR00_08355.
(3) AMP <=> ADP. ATP + AMP <=> 2 ADP (R00127, EC 2.7.4.3). Catalysed by adenylate kinase: EYR00_13845.
(4) ADP <=> ATP. Reaction R00331. No gene is listed for this step.

[Pyrimidine ribonucleotide biosynthesis, UMP => UDP/UTP,CDP/CTP (module M00052, partly present)]
(1) UMP <=> UDP. ATP + UMP <=> ADP + UDP (R00158, EC 2.7.4.22). Catalysed by uridylate kinase: EYR00_07355.
(2) UDP <=> UTP. Reaction R00156. No gene is listed for this step.
(3) UTP <=> CTP. ATP + UTP + Ammonia <=> ADP + Orthophosphate + CTP (R00571, EC 6.3.4.2). Catalysed by CTP synthase: EYR00_13305. Alternatively: ATP + UTP + L-Glutamine + H2O <=> ADP + Orthophosphate + CTP + L-Glutamate (R00573, EC 6.3.4.2). Catalysed by CTP synthase: EYR00_13305.
(4) CTP <=> CDP. Reaction R00570. No gene is listed for this step.

[Isoleucine biosynthesis, pyruvate => 2-oxobutanoate (module M00535, partly present)]
(1) Pyruvate <=> (R)-2-Methylmalate. Reaction R07399. No gene is listed for this step.
(2) (R)-2-Methylmalate <=> 2-Methylmaleate. (R)-2-Methylmalate <=> 2-Methylmaleate + H2O (R03896, EC 4.2.1.35). Catalysed by 3-isopropylmalate/(R)-2-methylmalate dehydratase large subunit: leuC; 3-isopropylmalate/(R)-2-methylmalate dehydratase small subunit: leuD.
(3) 2-Methylmaleate <=> D-erythro-3-Methylmalate. 2-Methylmaleate + H2O <=> D-erythro-3-Methylmalate (R03898, EC 4.2.1.35). Catalysed by 3-isopropylmalate/(R)-2-methylmalate dehydratase large subunit: leuC; 3-isopropylmalate/(R)-2-methylmalate dehydratase small subunit: leuD.
(4) D-erythro-3-Methylmalate <=> 2-Oxobutanoate. 2-Oxobutanoate + CO2 + NADH + H+ <=> D-erythro-3-Methylmalate + NAD+ (R00994, EC 1.1.1.85). Catalysed by 3-isopropylmalate dehydrogenase: leuB.

[Cysteine biosynthesis, methionine => cysteine (module M00609, partly present)]
(1) L-Methionine <=> S-Adenosyl-L-methionine. Orthophosphate + Diphosphate + S-Adenosyl-L-methionine <=> ATP + L-Methionine + H2O (R00177, EC 2.5.1.6). Catalysed by S-adenosylmethionine synthetase: EYR00_06580.
(2) S-Adenosyl-L-methionine <=> S-Adenosyl-L-homocysteine. Reaction R10404. No gene is listed for this step.
(3) S-Adenosyl-L-homocysteine <=> S-Ribosyl-L-homocysteine. S-Adenosyl-L-homocysteine + H2O <=> S-Ribosyl-L-homocysteine + Adenine (R00194, EC 3.2.2.9). Catalysed by adenosylhomocysteine nucleosidase: EYR00_07760.
(4) S-Ribosyl-L-homocysteine <=> L-Homocysteine. S-Ribosyl-L-homocysteine <=> (S)-4,5-Dihydroxypentane-2,3-dione + L-Homocysteine (R01291, EC 4.4.1.21). Catalysed by S-ribosylhomocysteine lyase: EYR00_10785.
(5) L-Homocysteine <=> L-Cystathionine. Reaction R10305. No gene is listed for this step.
(6) L-Cystathionine <=> L-Cysteine. Reaction R01001. No gene is listed for this step.

[UDP-L-FucNAc biosynthesis, UDP-GlcNAc => UDP-L-FucNAc (module M00923, partly present)]
(1) UDP-N-acetyl-alpha-D-glucosamine <=> UDP-2-acetamido-2,6-dideoxy-beta-L-arabino-hexos-4-ulose. Reaction R09697. No gene is listed for this step.
(2) UDP-2-acetamido-2,6-dideoxy-beta-L-arabino-hexos-4-ulose <=> UDP-2-acetamido-2,6-dideoxy-beta-L-lyxo-4-hexulose (R12553, EC 1.1.1.367). Catalysed by UDP-2-acetamido-2,6-beta-L-arabino-hexul-4-ose reductase: EYR00_04310.
(3) UDP-2-acetamido-2,6-dideoxy-beta-L-lyxo-4-hexulose <=> UDP-2-acetamido-2,6-dideoxy-beta-L-talose. UDP-2-acetamido-2,6-dideoxy-beta-L-lyxo-4-hexulose + NADPH + H+ <=> UDP-2-acetamido-2,6-dideoxy-beta-L-talose + NADP+ (R12552, EC 1.1.1.367). Catalysed by UDP-2-acetamido-2,6-beta-L-arabino-hexul-4-ose reductase: EYR00_04310.
(4) UDP-2-acetamido-2,6-dideoxy-beta-L-talose <=> UDP-N-acetyl-beta-L-fucosamine (R10676, EC 5.1.3.28). Catalysed by UDP-N-acetyl-L-fucosamine synthase: EYR00_04315.

[Serine biosynthesis, glycerate-3P => serine (module M00020, partly present)]
(1) 3-Phospho-D-glycerate <=> 3-Phosphonooxypyruvate. 3-Phospho-D-glycerate + NAD+ <=> 3-Phosphonooxypyruvate + NADH + H+ (R01513, EC 1.1.1.95). Catalysed by D-3-phosphoglycerate dehydrogenase / 2-oxoglutarate reductase: EYR00_03510.
(2) 3-Phosphonooxypyruvate <=> O-Phospho-L-serine. O-Phospho-L-serine + 2-Oxoglutarate <=> 3-Phosphonooxypyruvate + L-Glutamate (R04173, EC 2.6.1.52). Catalysed by phosphoserine aminotransferase: serC (EYR00_03505).
(3) O-Phospho-L-serine <=> L-Serine. Reaction R00582. No gene is listed for this step.

[Acylglycerol degradation (module M00098, partly present)]
(1) Triacylglycerol <=> 1,2-Diacyl-sn-glycerol. Triacylglycerol + H2O <=> 1,2-Diacyl-sn-glycerol + Fatty acid (R02250, EC 3.1.1.3). Catalysed by triacylglycerol lipase: EYR00_01755.
(2) 1,2-Diacyl-sn-glycerol <=> 1-Acylglycerol. 1,2-Diacyl-sn-glycerol + H2O <=> 1-Acylglycerol + Fatty acid (R02687, EC 3.1.1.3). Catalysed by triacylglycerol lipase: EYR00_01755.
(3) 1-Acylglycerol <=> Glycerol. Reaction R01351. No gene is listed for this step.

[Further reactions]
  Fumarate <=> (S)-Malate. (S)-Malate <=> Fumarate + H2O (R01082, EC 4.2.1.2). Catalysed by fumarate hydratase subunit alpha: EYR00_12555; fumarate hydratase subunit beta: EYR00_12550.
  Acetaldehyde <=> Acetyl-CoA. Acetaldehyde + CoA + NAD+ <=> Acetyl-CoA + NADH + H+ (R00228, EC 1.2.1.10). Catalysed by acetaldehyde dehydrogenase / alcohol dehydrogenase: adhE (EYR00_13315).
  Acetyl-CoA <=> Pyruvate. 2 Reduced ferredoxin + Acetyl-CoA + CO2 + 2 H+ <=> 2 Oxidized ferredoxin + Pyruvate + CoA (R01196, EC 1.2.7.1). Catalysed by pyruvate ferredoxin oxidoreductase alpha subunit: EYR00_11750; pyruvate ferredoxin oxidoreductase gamma subunit: EYR00_11755; pyruvate-ferredoxin/flavodoxin oxidoreductase: nifJ (EYR00_06400).
  Acetyl-CoA <=> Pyruvate. Pyruvate + CoA + Oxidized flavodoxin <=> Acetyl-CoA + CO2 + Reduced flavodoxin (R10866, EC 1.2.8.1). Catalysed by pyruvate-ferredoxin/flavodoxin oxidoreductase: nifJ.
  Pyruvate <=> Phosphoenolpyruvate. ATP + Pyruvate + Orthophosphate <=> AMP + Phosphoenolpyruvate + Diphosphate (R00206, EC 2.7.9.1). Catalysed by pyruvate, orthophosphate dikinase: EYR00_06370.
  2-Oxoglutarate <=> L-Glutamate. L-Glutamate + NADP+ + H2O <=> 2-Oxoglutarate + Ammonia + NADPH + H+ (R00248, EC 1.4.1.13, 1.4.1.4). Catalysed by glutamate dehydrogenase (NADP+): EYR00_09110; glutamate synthase (NADPH) large chain: gltB (EYR00_13720); glutamate synthase (NADPH) small chain: gltA (EYR00_13540), EYR00_13715.
  D-Erythrose 4-phosphate + Glycerone phosphate <=> Sedoheptulose 1,7-bisphosphate. Sedoheptulose 1,7-bisphosphate <=> Glycerone phosphate + D-Erythrose 4-phosphate (R01829, EC 4.1.2.13). Catalysed by fructose-bisphosphate aldolase, class I: EYR00_04435; fructose-bisphosphate aldolase, class II: fba.
  5'-Methylthioadenosine <=> 5-Methylthio-D-ribose. 5'-Methylthioadenosine + H2O <=> Adenine + 5-Methylthio-D-ribose (R01401, EC 3.2.2.9). Catalysed by adenosylhomocysteine nucleosidase: EYR00_07760.
  5'-Methylthioadenosine <=> S-Methyl-5-thio-D-ribose 1-phosphate. 5'-Methylthioadenosine + Orthophosphate <=> Adenine + S-Methyl-5-thio-D-ribose 1-phosphate (R01402, EC 2.4.2.28). Catalysed by purine-nucleoside/S-methyl-5'-thioadenosine phosphorylase / adenosine deaminase: pgeF (EYR00_03830).
  Uroporphyrinogen III <=> Precorrin 2. 2 S-Adenosyl-L-methionine + Uroporphyrinogen III <=> 2 S-Adenosyl-L-homocysteine + Precorrin 2 (R03194, EC 2.1.1.107). Catalysed by uroporphyrinogen III methyltransferase / synthase: cobA.
  L-2-Aminoadipate <=> 2-Oxoadipate. L-2-Aminoadipate + 2-Oxoglutarate <=> 2-Oxoadipate + L-Glutamate (R01939, EC 2.6.1.39). Catalysed by 2-aminoadipate transaminase: EYR00_01775, EYR00_03565, EYR00_11305.
  D-Glycerate <=> 2-Phospho-D-glycerate. D-Glycerate + ATP <=> 2-Phospho-D-glycerate + ADP (R08572, EC 2.7.1.165). Catalysed by glycerate 2-kinase: EYR00_05815.
  2-Phosphoglycolate <=> Glycolate. 2-Phosphoglycolate + H2O <=> Glycolate + Orthophosphate (R01334, EC 3.1.3.18). Catalysed by phosphoglycolate phosphatase: EYR00_03160, EYR00_09950.
  Glyoxylate + L-Glutamate <=> 2-Oxoglutarate + Glycine. Glycine + 2-Oxoglutarate <=> Glyoxylate + L-Glutamate (R00372, EC 2.6.1.-). Catalysed by 2-aminoadipate transaminase: EYR00_01775, EYR00_03565, EYR00_11305.
  Glyoxylate <=> Glycine. L-Alanine + Glyoxylate <=> Pyruvate + Glycine (R00369, EC 2.6.1.-). Catalysed by 2-aminoadipate transaminase: EYR00_01775, EYR00_03565, EYR00_11305.
  Uridine <=> alpha-D-Ribose 1-phosphate. Uridine + Orthophosphate <=> Uracil + alpha-D-Ribose 1-phosphate (R01876, EC 2.4.2.2). Catalysed by pyrimidine-nucleoside phosphorylase: EYR00_10385.
  Guanosine <=> alpha-D-Ribose 1-phosphate. Guanosine + Orthophosphate <=> Guanine + alpha-D-Ribose 1-phosphate (R02147, EC 2.4.2.1). Catalysed by purine-nucleoside phosphorylase: EYR00_02275; purine-nucleoside phosphorylase: deoD (EYR00_12345); purine-nucleoside/S-methyl-5'-thioadenosine phosphorylase / adenosine deaminase: pgeF.
  5-Amino-6-(5'-phospho-D-ribitylamino)uracil <=> 5-Amino-6-(1-D-ribitylamino)uracil. 5-Amino-6-(5'-phospho-D-ribitylamino)uracil + H2O <=> 5-Amino-6-(1-D-ribitylamino)uracil + Orthophosphate (R07280, EC 3.1.3.104). Catalysed by FMN hydrolase / 5-amino-6-(5-phospho-D-ribitylamino)uracil phosphatase: EYR00_08350; 5-amino-6-(5-phospho-D-ribitylamino)uracil phosphatase: EYR00_00090.
  Riboflavin <=> FMN. ATP + Riboflavin <=> ADP + FMN (R00549, EC 2.7.1.26). Catalysed by riboflavin kinase / FMN adenylyltransferase: EYR00_07180.
  FMN <=> FAD. ATP + FMN <=> Diphosphate + FAD (R00161, EC 2.7.7.2). Catalysed by riboflavin kinase / FMN adenylyltransferase: EYR00_07180.
  2,3,4,5-Tetrahydrodipicolinate <=> N-Acetyl-L-2-amino-6-oxopimelate. 2,3,4,5-Tetrahydrodipicolinate + Acetyl-CoA + H2O <=> N-Acetyl-L-2-amino-6-oxopimelate + CoA (R04364, EC 2.3.1.89). Catalysed by tetrahydrodipicolinate N-acetyltransferase: dapD (EYR00_10605).
  UDP-glucose <=> UDP-glucuronate. UDP-glucose + H2O + 2 NAD+ <=> UDP-glucuronate + 2 NADH + 2 H+ (R00286, EC 1.1.1.22). Catalysed by UDPglucose 6-dehydrogenase: EYR00_11880.
  Cob(II)yrinate a,c diamide <=> Adenosyl cobyrinate a,c diamide. 2 ATP + 2 Cob(II)yrinate a,c diamide + [Reduced NADPH---hemoprotein reductase] <=> 2 Triphosphate + 2 Adenosyl cobyrinate a,c diamide + [Oxidized NADPH---hemoprotein reductase] (R12184, EC 2.5.1.17). Catalysed by cob(I)alamin adenosyltransferase: EYR00_10865.
  Oxaloacetate + Propanoyl-CoA <=> 2-Methylcitrate. 2-Methylcitrate + CoA <=> Propanoyl-CoA + Oxaloacetate + H2O (R00931, EC 2.3.3.5). Catalysed by 2-methylcitrate synthase: EYR00_07990.
  (Z)-But-2-ene-1,2,3-tricarboxylate <=> (2S,3R)-3-Hydroxybutane-1,2,3-tricarboxylate. (2S,3R)-3-Hydroxybutane-1,2,3-tricarboxylate <=> (Z)-But-2-ene-1,2,3-tricarboxylate + H2O (R04425, EC 4.2.1.99). Catalysed by aconitate hydratase A / 2-methylisocitrate dehydratase: EYR00_01950.
  L-Leucine <=> 4-Methyl-2-oxopentanoate. L-Leucine + 2-Oxoglutarate <=> 4-Methyl-2-oxopentanoate + L-Glutamate (R01090, EC 2.6.1.42). Catalysed by branched-chain amino acid aminotransferase: EYR00_07985.
  D-Fructose 6-phosphate <=> D-Mannose 6-phosphate. D-Mannose 6-phosphate <=> D-Fructose 6-phosphate (R00772, EC 5.3.1.8). Catalysed by mannose-6-phosphate isomerase: EYR00_09940, EYR00_12810, EYR00_14370.
  Anthraniloyl-CoA <=> 2-Methylquinolin-4-ol. Anthraniloyl-CoA + 2 Malonyl-CoA <=> 2-Methylquinolin-4-ol + 3 CO2 + 3 CoA (R12049, EC 2.3.1.-). Catalysed by acyl carrier protein: acpP (EYR00_02435).
  Indoleglycerol phosphate <=> Indole. Indoleglycerol phosphate <=> Indole + D-Glyceraldehyde 3-phosphate (R02340, EC 4.2.1.20). Catalysed by tryptophan synthase alpha chain: EYR00_10155; tryptophan synthase beta chain: trpB.
  2-Dehydropantoate <=> (R)-Pantoate. (R)-Pantoate + NADP+ <=> 2-Dehydropantoate + NADPH + H+ (R02472, EC 1.1.1.169). Catalysed by 2-dehydropantoate 2-reductase: EYR00_02365.
  L-2-Amino-6-oxoheptanedioate <=> meso-2,6-Diaminoheptanedioate. meso-2,6-Diaminoheptanedioate + NADP+ + H2O <=> L-2-Amino-6-oxoheptanedioate + Ammonia + NADPH + H+ (R02755, EC 1.4.1.16). Catalysed by diaminopimelate dehydrogenase: EYR00_08115.
  5,10-Methylenetetrahydrofolate <=> 5-Methyltetrahydrofolate. 5-Methyltetrahydrofolate + NAD+ <=> 5,10-Methylenetetrahydrofolate + NADH + H+ (R07168, EC 1.5.1.54). Catalysed by methylenetetrahydrofolate reductase (NADH): metF (EYR00_09640).
  2-Oxo-3-hydroxy-4-phosphobutanoate <=> O-Phospho-4-hydroxy-L-threonine. O-Phospho-4-hydroxy-L-threonine + 2-Oxoglutarate <=> 2-Oxo-3-hydroxy-4-phosphobutanoate + L-Glutamate (R05085, EC 2.6.1.52). Catalysed by phosphoserine aminotransferase: serC.
  2-Dehydro-3-deoxy-6-phospho-D-gluconate <=> D-Glyceraldehyde 3-phosphate + Pyruvate (R05605, EC 4.1.2.14). Catalysed by 2-dehydro-3-deoxyphosphogluconate aldolase / (4S)-4-hydroxy-2-oxoglutarate aldolase: eda (EYR00_03090), eda (EYR00_06075).
  Adenosine <=> Inosine. Adenosine + H2O <=> Inosine + Ammonia (R01560, EC 3.5.4.4). Catalysed by purine-nucleoside/S-methyl-5'-thioadenosine phosphorylase / adenosine deaminase: pgeF.
  Inosine <=> Hypoxanthine. Inosine + Orthophosphate <=> Hypoxanthine + alpha-D-Ribose 1-phosphate (R01863, EC 2.4.2.1). Catalysed by purine-nucleoside phosphorylase: EYR00_02275; purine-nucleoside phosphorylase: deoD; purine-nucleoside/S-methyl-5'-thioadenosine phosphorylase / adenosine deaminase: pgeF.
  Thiamin monophosphate <=> Thiamine. Thiamin monophosphate + H2O <=> Thiamine + Orthophosphate (R02135, EC 3.1.3.100). Catalysed by ribosome biogenesis GTPase / thiamine phosphate phosphatase: rsgA (EYR00_03900).
  Thiamine <=> Thiamin diphosphate. ATP + Thiamine <=> AMP + Thiamin diphosphate (R00619, EC 2.7.6.2). Catalysed by thiamine pyrophosphokinase: EYR00_03910.
  7,8-Diaminononanoate <=> Dethiobiotin. ATP + 7,8-Diaminononanoate + CO2 <=> ADP + Orthophosphate + Dethiobiotin (R03182, EC 6.3.3.3). Catalysed by dethiobiotin synthetase: bioD (EYR00_14720).
  Dethiobiotin <=> Biotin. Dethiobiotin + Sulfur donor + 2 S-Adenosyl-L-methionine + 2 e- + 2 H+ <=> Biotin + 2 L-Methionine + 2 5'-Deoxyadenosine (R01078, EC 2.8.1.6). Catalysed by biotin synthase: hydE (EYR00_08875), bioB (EYR00_14725).
  L-Threonine <=> 2-Oxobutanoate. L-Threonine <=> 2-Oxobutanoate + Ammonia (R00996, EC 4.3.1.19). Catalysed by threonine dehydratase: EYR00_13210.
  (Gal)1 (GlcNAc)2 (S)1 <=> (Gal)1 (GlcNAc)1 (S)1. G13074 + H2O <=> G01391 + N-Acetyl-D-glucosamine (R07809, EC 3.2.1.52). Catalysed by hexosaminidase: EYR00_05580, EYR00_13260, EYR00_13345, EYR00_13495.
  (Gal)1 (GlcNAc)2 (S)2 <=> (Gal)1 (GlcNAc)1 (S)1. G13073 + H2O <=> G01391 + N-Acetyl-D-glucosamine 6-sulfate (R07810, EC 3.2.1.52). Catalysed by hexosaminidase: EYR00_05580, EYR00_13260, EYR00_13345, EYR00_13495.
  7,8-Dihydroneopterin 3'-triphosphate <=> 6-Pyruvoyltetrahydropterin. 7,8-Dihydroneopterin 3'-triphosphate <=> 6-Pyruvoyltetrahydropterin + Triphosphate (R04286, EC 4.2.3.12). Catalysed by 6-pyruvoyltetrahydropterin/6-carboxytetrahydropterin synthase: queD.
  Eriodictyol <=> 3-Hydroxyphloretin. Eriodictyol + NADH + H+ <=> 3-Hydroxyphloretin + NAD+ (R13072). Catalysed by flavanone/flavanol-cleaving reductase: EYR00_02615.
  Naringenin <=> Phloretin. Naringenin + NADH + H+ <=> Phloretin + NAD+ (R13073). Catalysed by flavanone/flavanol-cleaving reductase: EYR00_02615.
  Ammonia <=> L-Glutamine. ATP + L-Glutamate + Ammonia <=> ADP + Orthophosphate + L-Glutamine (R00253, EC 6.3.1.2). Catalysed by glutamine synthetase: EYR00_01815.
  (2R)-3-Sulfolactate <=> 3-Sulfopyruvate. (2R)-3-Sulfolactate + NAD+ <=> 3-Sulfopyruvate + NADH + H+ (R07136, EC 1.1.1.337). Catalysed by L-2-hydroxycarboxylate dehydrogenase (NAD+): EYR00_09930.
  D-Mannonate <=> 2-Dehydro-3-deoxy-D-gluconate. D-Mannonate <=> 2-Dehydro-3-deoxy-D-gluconate + H2O (R05606, EC 4.2.1.8). Catalysed by mannonate dehydratase: uxuA (EYR00_14435).
  O-Phospho-L-homoserine <=> L-Threonine. O-Phospho-L-homoserine + H2O <=> L-Threonine + Orthophosphate (R01466, EC 4.2.3.1). Catalysed by threonine synthase: EYR00_12965.
  Ascorbate <=> L-Ascorbate 6-phosphate. Protein N(pi)-phospho-L-histidine + Ascorbate <=> Protein histidine + L-Ascorbate 6-phosphate (R07671, EC 2.7.1.194). Catalysed by ascorbate PTS system EIIB component: EYR00_00295; ascorbate PTS system EIIC component: EYR00_00300.
  (GalNAc)2 (GlcA)1 (S)1 <=> DWA-2. G13043 + H2O <=> DWA-2 + N-Acetylgalactosamine (R07824, EC 3.2.1.35). Catalysed by hyaluronoglucosaminidase: EYR00_03915, EYR00_03935.
  L-Serine <=> Pyruvate. L-Serine <=> Pyruvate + Ammonia (R00220, EC 4.3.1.17, 4.3.1.19). Catalysed by L-serine dehydratase: EYR00_09400; threonine dehydratase: EYR00_13210.
  8-Amino-7-(carboxyamino)nonanoate <=> Dethiobiotin. 8-Amino-7-(carboxyamino)nonanoate + ATP <=> Dethiobiotin + ADP + Orthophosphate (R12934, EC 6.3.3.3). Catalysed by dethiobiotin synthetase: bioD.
  Decaprenol phosphate + UDP-N-acetyl-D-glucosamine <=> GlcNAc-pyrophosphoryldecaprenol. UDP-N-acetyl-D-glucosamine + Decaprenol phosphate <=> UMP + GlcNAc-pyrophosphoryldecaprenol (R12075, EC 2.7.8.35). Catalysed by UDP-GlcNAc:undecaprenyl-phosphate/decaprenyl-phosphate GlcNAc-1-phosphate transferase: EYR00_12115.
  Adenylyl sulfate <=> 3'-Phosphoadenylyl sulfate. ATP + Adenylyl sulfate <=> ADP + 3'-Phosphoadenylyl sulfate (R00509, EC 2.7.1.25). Catalysed by adenylylsulfate kinase: EYR00_00555.
  Sulfite <=> Hydrogen sulfide. Hydrogen sulfide + 3 NADP+ + 3 H2O <=> Sulfite + 3 NADPH + 3 H+ (R00858, EC 1.8.1.2). Catalysed by anaerobic sulfite reductase subunit C: asrC (EYR00_00850); anaerobic sulfite reductase subunit A: asrA (EYR00_00840); anaerobic sulfite reductase subunit B: asrB (EYR00_00845).
  1-Acyl-sn-glycerol 3-phosphate <=> Phosphatidate. Phosphatidate + CoA <=> 1-Acyl-sn-glycerol 3-phosphate + Acyl-CoA (R02241, EC 2.3.1.51). Catalysed by 1-acyl-sn-glycerol-3-phosphate acyltransferase: EYR00_06045.
  (S)-1-Pyrroline-5-carboxylate <=> L-Proline. L-Proline + NAD+ <=> (S)-1-Pyrroline-5-carboxylate + NADH + H+ (R01248, EC 1.5.1.2). Catalysed by pyrroline-5-carboxylate reductase: proC.
  Prephenate <=> Phenylpyruvate. Prephenate <=> Phenylpyruvate + H2O + CO2 (R01373, EC 4.2.1.51). Catalysed by chorismate mutase / prephenate dehydratase: pheA.
  Phenylpyruvate <=> L-Phenylalanine. L-Phenylalanine + 2-Oxoglutarate <=> Phenylpyruvate + L-Glutamate (R00694, EC 2.6.1.9). Catalysed by histidinol-phosphate aminotransferase: EYR00_04535.
  alpha-D-Glucose 6-phosphate <=> D-Glucose 1-phosphate. D-Glucose 1-phosphate <=> alpha-D-Glucose 6-phosphate (R00959, EC 5.4.2.2). Catalysed by phosphoglucomutase: EYR00_10860.
  L-Arogenate <=> L-Phenylalanine. L-Arogenate <=> L-Phenylalanine + H2O + CO2 (R00691, EC 4.2.1.51). Catalysed by chorismate mutase / prephenate dehydratase: pheA.
  UDP-alpha-D-galactose <=> UDP-alpha-D-galactofuranose (R00505, EC 5.4.99.9). Catalysed by UDP-galactopyranose mutase: glf (EYR00_00470).
  D-Ribose 5-phosphate <=> 5-Phospho-alpha-D-ribose 1-diphosphate. ATP + D-Ribose 5-phosphate <=> AMP + 5-Phospho-alpha-D-ribose 1-diphosphate (R01049, EC 2.7.6.1). Catalysed by ribose-phosphate pyrophosphokinase: EYR00_00965.
  Malonyl-[acyl-carrier protein] + Hexadecanoyl-[acp] <=> 3-Oxostearoyl-[acp]. Hexadecanoyl-[acp] + Malonyl-[acyl-carrier protein] <=> 3-Oxostearoyl-[acp] + Acyl-carrier protein + CO2 (R07762, EC 2.3.1.179). Catalysed by 3-oxoacyl-[acyl-carrier-protein] synthase II: fabF.
  3-Oxostearoyl-[acp] <=> (3R)-3-Hydroxyoctadecanoyl-[acyl-carrier protein]. 3-Oxostearoyl-[acp] + NADPH + H+ <=> (3R)-3-Hydroxyoctadecanoyl-[acyl-carrier protein] + NADP+ (R07763, EC 1.1.1.100). Catalysed by 3-oxoacyl-[acyl-carrier protein] reductase: fabG, EYR00_08150.
  (3R)-3-Hydroxyoctadecanoyl-[acyl-carrier protein] <=> (2E)-Octadecenoyl-[acp]. (3R)-3-Hydroxyoctadecanoyl-[acyl-carrier protein] <=> (2E)-Octadecenoyl-[acp] + H2O (R07764, EC 2.3.1.-, 4.2.1.-). Catalysed by 3-hydroxyacyl-[acyl-carrier-protein] dehydratase: fabZ.
  (2E)-Octadecenoyl-[acp] <=> Octadecanoyl-[acyl-carrier protein]. (2E)-Octadecenoyl-[acp] + NADH + H+ <=> Octadecanoyl-[acyl-carrier protein] + NAD+ (R07765, EC 1.3.1.9). Catalysed by enoyl-[acyl-carrier protein] reductase II: EYR00_02470.
  CoA <=> Acyl-carrier protein. CoA + Apo-[acyl-carrier protein] <=> Adenosine 3',5'-bisphosphate + Acyl-carrier protein (R01625, EC 2.7.8.7). Catalysed by holo-[acyl-carrier protein] synthase: acpS (EYR00_07475).
